A KEGG organism pathway
Organism: Staphylococcus aureus subsp. aureus Mu3 (MRSA/hetero-VISA) (Prokaryotes > Bacteria > Bacilli > Staphylococcus)
Projected from a reference pathway through KEGG orthologs, so not all of it need apply to this organism.

Reaction sequence 1:
1) L-Serine => O-Acetyl-L-serine. L-Serine + Acetyl-CoA <=> O-Acetyl-L-serine + CoA (R00586, EC 2.3.1.30). Catalysed by serine O-acetyltransferase: cysE (SAHV_0526).
2) O-Acetyl-L-serine + Hydrogen sulfide => L-Cysteine. O-Acetyl-L-serine + Hydrogen sulfide <=> L-Cysteine + Acetate (R00897, EC 2.5.1.47). Catalysed by cysteine synthase: cysK (SAHV_0510).

Further reactions:
Sulfite <=> Hydrogen sulfide. Hydrogen sulfide + 3 NADP+ + 3 H2O <=> Sulfite + 3 NADPH + 3 H+ (R00858, EC 1.8.1.2). Catalysed by sulfite reductase (NADPH) flavoprotein alpha-component: SAHV_2604.
Thiosulfate => Tetrathionate. 2 Thiosulfate + Decylubiquinone <=> Tetrathionate + Decylubiquinol (R07177, EC 1.8.5.2). Catalysed by thiosulfate dehydrogenase (quinone) large subunit: SAHV_0704.
3'-Phosphoadenylyl sulfate => Adenylyl sulfate. 3'-Phosphoadenylyl sulfate + H2O <=> Adenylyl sulfate + Orthophosphate (R00508, EC 3.1.3.7). Catalysed by bifunctional oligoribonuclease and PAP phosphatase NrnA: SAHV_1690.
O-Succinyl-L-homoserine + Hydrogen sulfide => Succinate + L-Homocysteine. O-Succinyl-L-homoserine + Hydrogen sulfide <=> L-Homocysteine + Succinate (R01288, EC 2.5.1.48). Catalysed by cystathionine gamma-synthase: SAHV_0356.
L-Homocysteine => Hydrogen sulfide. L-Homocysteine + H2O <=> Hydrogen sulfide + Ammonia + 2-Oxobutanoate (R01283, EC 4.4.1.2). Catalysed by cystathionine gamma-lyase / homocysteine desulfhydrase: yrhB (SAHV_0458).
Hydrogen sulfide => Polysulfide. n Hydrogen sulfide + n Quinone <=> Polysulfide + n Hydroquinone (R10152, EC 1.8.5.4). Catalysed by sulfide:quinone oxidoreductase: SAHV_0087.
L-Homoserine => O-Succinyl-L-homoserine. Succinyl-CoA + L-Homoserine <=> CoA + O-Succinyl-L-homoserine (R01777, EC 2.3.1.46). Catalysed by homoserine O-acetyltransferase/O-succinyltransferase: SAHV_0012.
Alkanesulfonate => Sulfite. Alkanesulfonate + Reduced FMN + Oxygen <=> Aldehyde + FMN + Sulfite + H2O (R07210, EC 1.14.14.5). Catalysed by FMN reductase: SAHV_0337.
Methanesulfonic acid => Sulfite. Methanesulfonic acid + Reduced FMN + Oxygen <=> FMN + Sulfite + H2O + Formaldehyde (R10206, EC 1.14.14.34, 1.14.14.5). Catalysed by FMN reductase: SAHV_0337.

The pathway described above: Sulfur metabolism - Staphylococcus aureus subsp. aureus Mu3 (MRSA/hetero-VISA)
KEGG pathway saw00920
Class: Metabolism > Energy metabolism

Sulfur is an essential element for life and the metabolism of organic sulfur compounds plays an important role in the global sulfur cycle. Sulfur occurs in various oxidation states ranging from +6 in sulfate to -2 in sulfide (H2S). Sulfate reduction can occur in both an energy consuming assimilatory pathway and an energy producing dissimilatory pathway. The assimilatory pathway, which is found in a wide range of organisms, produces reduced sulfur compounds for the biosynthesis of S-containing amino acids and does not lead to direct excretion of sulfide. In the dissimilatory pathway, which is restricted to obligatory anaerobic bacterial and archaeal lineages, sulfate (or sulfur) is the terminal electron acceptor of the respiratory chain producing large quantities of inorganic sulfide. Both pathways start from the activation of sulfate by reaction with ATP to form adenylyl sulfate (APS). In the assimilatory pathway APS is converted to 3'-phosphoadenylyl sulfate (PAPS) and then reduced to sulfite, and sulfite is further reduced to sulfide by the assimilatory sulfite reductase. In the dissimilatory pathway APS is directly reduced to sulfite, and sulfite is further reduced to sulfide by the dissimilatory sulfite reductase. The capacity for oxidation of sulfur is quite widespread among bacteria and archaea, comprising phototrophs and chemolithoautotrophs. The SOX (sulfur-oxidation) system is a well-known sulfur oxidation pathway and is found in both photosynthetic and non-photosynthetic sulfur-oxidizing bacteria. Green sulfur bacteria and purple sulfur bacteria carry out anoxygenic photosynthesis with reduced sulfur compounds such as sulfide and elemental sulfur, as well as thiosulfate (in some species with the SOX system), as the electron donor for photoautotrophic growth. In some chemolithoautotrophic sulfur oxidizers (such as Thiobacillus denitrificans), it has been suggested that dissimilatory sulfur reduction enzymes operate in the reverse direction, forming a sulfur oxidation pathway from sulfite to APS and then to sulfate.

Modules complete in this genome:
Cysteine biosynthesis, serine => cysteine (M00021)
